1267000.5 (emmamglass/Bacterial_Pathogens_GENRE_Database): Reactions with no subsystem
Organism: Metamycoplasma hominis ATCC 27545
105 reactions and 40 genes.
The model names genes by KEGG entries, such as mhom:MLBD4_03065. These are probably homologs, not this organism's own genes.

- H2O + Adenosine 3-5-bisphosphate => Phosphate + AMP in the cytosol. 3'(2'),5'-BISPHOSPHATE-NUCLEOTIDASE-RXN (EC 3.1.3.7), encoded by mhom:MLBD4_03065 or dat:HRM2_10850 or mhom:MLBD4_03060 or pbut:DTO10_18925 or dal:Dalk_2742.
- [tRNA(Ile2)]-cytidine34 + L-Lysine + ATP <=> [tRNA(Ile2)]-lysidine34 + H2O + PPi + AMP in the cytosol. L-lysine:[tRNA(Ile2)]-cytidine34 ligase (AMP-forming) (EC 6.3.4.19), encoded by mhom:MLBD4_02480.
- L-Serine + tRNA(Sec) + ATP <=> L-Seryl-tRNA(Sec) + 2 ADP + PPi + AMP in the cytosol. L-serine:tRNASec ligase (AMP-forming) (EC 6.1.1.11), encoded by mhom:MLBD4_02465.
- H2O + ATP + Selenomethionine <=> Se-Adenosylselenomethionine + Phosphate + PPi + H+ in the cytosol. Atp:L-Selenomethione S-Adenosyltransferase (EC 2.5.1.6), encoded by mhom:MLBD4_02150.
- Monocarboxylic acid amide + H2O <=> Carboxylic acid + NH3 in the cytosol. Monocarboxylic acid amide amidohydrolase (EC 3.5.1.4), encoded by vei:Veis_0353 or lagg:B0E33_10030.
- Vitamin K + NADH + H+ <=> Reduced Vitamin K + NAD in the cytosol. NADH:(quinone-acceptor) oxidoreductase (EC 1.6.5.2), encoded by baml:BAM5036_0756.
- N-Acetyl-beta-D-glucosamine + ATP <=> 2-acetamido-2-deoxy-1-O-phosphonato-alpha-D-glucopyranose + ADP + H+ in the cytosol. ATP:N-acetyl-D-glucosamine 1-phosphotransferase (EC 2.7.1.162), encoded by mpar:F7D14_00645.
- Adenylylselenate + ATP <=> 3'-Phosphoadenylylselenate + ADP + H+ in the cytosol. ATP:adenylylsulfate 3'-phosphotransferase (EC 2.7.1.25), encoded by thal:A1OE_1320 or noa:BKM31_10935 or nio:NITINOP_1277 or cad:Curi_c25190.
- Purine + Ribose 1-phosphate => Nebularine + Phosphate in the cytosol. Purine-Nucleoside:Phosphate Ribosyltransferase (EC 2.4.2.1), encoded by mhom:MLBD4_01980.
- DNA 5'-phosphate + NAD <=> Nicotinamide ribonucleotide + DNA + AMP in the cytosol. (Deoxyribonucleotide)n:5'-phospho-(deoxyribonucleotide)m ligase (AMP-forming, NMN-forming) (EC 6.5.1.2), encoded by rum:CK1_05510 or mhom:MLBD4_01130.
- tRNA uridine + C15812 + ATP <=> C15811 + tRNA containing s2U + PPi + AMP in the cytosol. [enzyme]-S-sulfanylcysteine:tRNA-uridine sulfurtransferase(ATP-hydrolysing) (EC 2.8.1.4), encoded by mhom:MLBD4_00690.
- Glycine + 5-Formyltetrahydrofolate + AH2 + tRNA containing s2U <=> A + tRNA containing cnm5s2U + H2O + Tetrahydrofolate in the cytosol. tRNA uridine 5-carboxymethylaminomethyl modification, encoded by lhf:JCM16775_2483 or baj:BCTU_008 or tta:Theth_1927 or fba:FIC_01068 or mhom:MLBD4_03050 or mhom:MLBD4_02720 or leo:AMK43_00030.
- 3 H2O + Selenide + 3 A <=> 2 H+ + Selenite + 3 AH2 in the cytosol. Hydrogen-selenide:(acceptor) oxidoreductase (EC 1.8.99.1), no gene assigned.
- 3 H2O + 3 NADPH + Selenide <=> 3 NADP + 10 H+ + Selenite in the cytosol. Hydrogen selenide:NADP+ oxidoreductase (EC 1.8.1.2), no gene assigned.
- NAD + 4-(Phosphonooxy)-threonine => NADH + CO2 + 3-Amino-2-oxopropyl phosphate in the cytosol. 4-(phosphonooxy)threonine:NAD oxidoreductase (EC 1.1.1.262), encoded by rhj:HZY79_12550.
- 2 Cellulose + H2O <=> CELB in the cytosol. R06200 (EC 3.2.1.4, 3.2.1.91), encoded by ther:Y592_01655.
- ADPglucose <=> Amylose + ADP in the cytosol. Starch Synthase (EC 2.4.1.21), encoded by has:Halsa_0780.
- H2O => Choline + Glycerol-3-phosphate in the cytosol. Glycerophosphodiester phosphodiesterase GDE1, no gene assigned.
- Glycerol-3-phosphate + Acyl-[acyl-carrier protein] <=> 1-Acyl-sn-glycerol 3-phosphate + ACP in the cytosol. acyl-ACP:sn-glycerol-3-phosphate 1-O-acyltransferase (EC 2.3.1.15), encoded by nba:CUN60_11540 or mhom:MLBD4_02550 or mhom:MLBD4_02785.
- Acyl-[acyl-carrier protein] + 1-Acyl-sn-glycerol 3-phosphate <=> 1,2-diacyl-sn-glycerol 3-phosphate + ACP in the cytosol. acyl-ACP:1-acyl-sn-glycerol-3-phosphate 2-O-acyltransferase (EC 2.3.1.51), encoded by mhom:MLBD4_00195.
- H2O <=> 1,2-diacyl-sn-glycerol 3-phosphate in the cytosol. glycoprotein-phosphatidylinositol phosphatidohydrolase (EC 3.1.4.50), no gene assigned.
- ATP + L-Threonine + ACP <=> PPi + AMP in the cytosol. rxn43204_c, no gene assigned.
- ATP + L-Glutamate + ACP <=> PPi + AMP in the cytosol. rxn47701_c, no gene assigned.
- ATP + ocdca + ACP <=> PPi + AMP in the cytosol. rxn45209_c, no gene assigned.
- CDP-1,2-dihexadecanoylglycerol + Glycerol-3-phosphate <=> Phosphatidylglycerophosphate dihexadecanoyl + CMP in the cytosol. Phosphatidylglycerol synthase (n-C16:0) (EC 2.7.8.5), no gene assigned.
- 0.005 Phosphatidylglycerophosphate ditetradecanoyl + 0.005 Phosphatidylglycerophosphate dihexadecanoyl + 0.005 Phosphatidylglycerol dioctadecanoyl + 0.005 Diglucosyl-1,2 dipalmitoylglycerol + 0.005 Diglucosyl-1,2 dimyristoylglycerol + 0.005 Monoglucosyl-1,2 dipalmitoylglycerol + 0.005 Monoglucosyl-1,2 dimyristoylglycerol => Lipid in the cytosol. Lipid composition, no gene assigned.
- 0.4 Protein biosynthesis + 0.15 RNA transcription + 0.05 DNA replication + 0.05 Lipid + 0.2 Cofactor Pool + 20 H2O + 20 ATP => Biomass + 20 ADP + 20 Phosphate in the cytosol. Biomass Reaction, no gene assigned.
- 1-tetradecanoyl-sn-glycerol 3-phosphate + H2O <=> Myristic acid + H+ + Glycerol-3-phosphate in the cytosol. Lysophospholipase L1 (2-acylglycerophosphotidate, n-C14:0) (periplasm) (EC 3.1.1.5), no gene assigned.
- CDP-1,2-ditetradecanoylglycerol + Glycerol-3-phosphate <=> Phosphatidylglycerophosphate ditetradecanoyl + CMP in the cytosol. Phosphatidylglycerol synthase (n-C14:0) (EC 2.7.8.5), no gene assigned.
- 1,2-ditetradecanoyl-sn-glycerol 3-phosphate + H2O <=> 2 H+ + Myristic acid + 1-tetradecanoyl-sn-glycerol 3-phosphate in the cytosol. Phospholipase A2 (phosphatidate, n-C14:0) (periplasm) (EC 3.1.1.4), no gene assigned.
- 3 NADPH + O2 + 4 H+ + Malonyl-CoA + Myristic acid <=> hexadecenoate + 3 H2O + 3 NADP + CoA + CO2 in the cytosol. fatty acid synthase (n-C16:1), no gene assigned.
- H2O + 0.01 episterol ester, yeast-specific <=> H+ + 0.02 Palmitate + 0.03 ocdca + 0.015 Myristic acid + 0.01 Episterol + 0.655 hexadecenoate + 0.01 hexacosanoate + 0.27 octadecenoate in the cytosol. episterol ester hydrolase, yeast-specific, no gene assigned.
- Malonyl-CoA + 2 NADPH + 3 H+ + Palmitate => ocdca + H2O + 2 NADP + CoA + CO2 in the cytosol. fatty acid synthase (n-C18:0), no gene assigned.
- 2-Acyl-sn-glycero-3-phosphoglycerol octadecanoyl + H2O <=> H+ + ocdca + Glycerophosphoglycerol in the cytosol. Lysophospholipase L2 (2-acylglycerophosphoglycerol, n-C18:0) (EC 3.1.1.5), no gene assigned.
- ATP + ocdca + 2-Acyl-sn-glycero-3-phosphoglycerol octadecanoyl <=> Phosphatidylglycerol dioctadecanoyl + PPi + AMP + H+ in the cytosol. 2-acyl-glycerophospho-glycerol acyltransferase (n-C18:0) (EC 2.3.1.40), no gene assigned.
- 7 H2O + ATP + 7 NAD + 8 CoA + 6 FAD + hexadecenoate <=> 7 NADH + PPi + AMP + 8 Acetyl-CoA + 8 H+ + 6 FADH2 in the cytosol. Fatty acid oxidation (n-C16:1), no gene assigned.
- Acetyl-CoA + H2 + Glycine => CoA + L-Threonine in the cytosol. Threonine dehydrogenase, no gene assigned.
- 0.5 L-Alanine + 0.25 L-Arginine + 0.5 L-Asparagine + 0.5 L-Aspartate + 0.05 L-Cysteine + 0.25 L-Glutamine + 0.5 L-Glutamate + 0.5 Glycine + 0.05 L-Histidine + 0.5 L-Isoleucine + 0.5 L-Leucine + 0.5 L-Lysine + 0.25 L-Methionine + 0.5 L-Phenylalanine + 0.25 L-Proline + 0.5 L-Serine + 0.5 L-Threonine + 0.05 L-Tryptophan + 0.25 L-Tyrosine + 0.5 L-Valine + H2O + 20 ATP => Protein biosynthesis + 20 ADP + 20 Phosphate in the cytosol. Protein biosynthesis, no gene assigned.
- 0.4928 L-Glutamate + 0.7723 Glycine + 0.5051 L-Alanine + 0.6114 L-Lysine + 0.2801 L-Aspartate + 0.3653 L-Arginine + 0.4928 L-Glutamine + 0.4091 L-Serine + 0.2145 L-Methionine + 0.1028 L-Tryptophan + 0.3329 L-Phenylalanine + 0.2097 L-Tyrosine + 0.1073 L-Cysteine + 0.6555 L-Leucine + 0.1546 L-Histidine + 0.3041 L-Proline + 0.2801 L-Asparagine + 0.5807 L-Valine + 0.3526 L-Threonine + 0.5107 L-Isoleucine <=> Protein in the cytosol. Protein synthesis (B. subtilis), no gene assigned.
- UDP-GLUCOSE + Protein <=> Cpd-8540 + UDP in the cytosol. alpha-1,4-glucan-protein synthase (UDP-forming) (EC 2.4.1.112), no gene assigned.
- General-Protein-Substrates + UDP-GLUCOSE <=> UDP + Cpd-8540 in the cytosol. alpha-1,4-glucan-protein synthase (UDP-forming) (EC 2.4.1.112), no gene assigned.
- 4.2 ATP + 0.05 L-Lysyl-tRNA + 0.13 L-Alanyl-tRNA + 0.07 L-Leucyl-tRNA + 0.03 L-Arginyl-tRNA + 0.04 Gln-tRNA(Gln) + 0.2 Glycyl-tRNA(Gly) + 0.02 L-Methionyl-tRNA + 0.04 L-Seryl-tRNA(Ser) + 0.08 L-Valyl-tRNA(Val) + 0.04 L-Prolyl-tRNA(Pro) + 0.02 L-Tyrosyl-tRNA(Tyr) + 0.04 L-Aspartyl-tRNA(Asp) + 0.04 L-Glutamyl-tRNA-Glu + 0.01 L-Histidyl-tRNA(His) + 0.05 L-Threonyl-tRNA(Thr) + 0.02 L-Cysteinyl-tRNA(Cys) + 0.05 L-Isoleucyl-tRNA(Ile) + 0.04 Asn-tRNA(Asn) + 0.02 L-Phenylalanyl-tRNA(Phe) + 0.01 L-Tryptophanyl-tRNA(Trp) <=> 4.2 ADP + 4.2 Phosphate + 0.0988 Protein + 0.02 tRNA(Tyr) + 0.13 tRNA(Ala) + 0.03 tRNA(Arg) + 0.04 tRNA(Asn) + 0.04 tRNA(Asp) + 0.02 tRNA(Cys) + 0.04 tRNA(Gln) + 0.04 tRNA-Glu + 0.2 tRNA(Gly) + 0.01 tRNA(His) + 0.05 tRNA(Ile) + 0.07 tRNA(Leu) + 0.05 tRNA(Lys) + 0.02 tRNA(Met) + 0.02 tRNA(Phe) + 0.04 tRNA(Pro) + 0.04 tRNA(Ser) + 0.05 tRNA(Thr) + 0.01 tRNA(Trp) + 0.08 tRNA(Val) in the cytosol. protein synthesis reaction, no gene assigned.
- Protein <=> L-Glutamyl-tRNA-Glu in the cytosol. rxn05787, no gene assigned.
- ATP + L-Glutamate <=> PPi + AMP + L-Glutamyl-tRNA-Glu in the cytosol. Glutamyl-tRNA synthetase, mitochondrial, no gene assigned.
- 33 ATP + 26 L-Glutamate + 12 tRNA-Glu <=> 22 PPi + 43 AMP + 39 H+ + 6 L-Glutamyl-tRNA-Glu in the cytosol. L Glutamate Trna Glu Ligase Amp Forming, no gene assigned.
- H2O + NAD + L-Threonine <=> NADH + Acetate + Glycine + 2 H+ in the cytosol. Threonine dehydrogenase, no gene assigned.
- 3 S-Adenosyl-L-methionine + Glycine <=> 3 S-Adenosyl-homocysteine + 3 H+ + BET in the cytosol. Glycine/Sarcosine/Dimethylglycine N-Methyltransferase (EC 2.1.1.162), no gene assigned.
- rRNA + S-Adenosyl-L-methionine <=> rRNA containing N2-methylguanine + S-Adenosyl-homocysteine in the cytosol. S-adenosyl-L-methionine:rRNA (guanine-N2-)-methyltransferase (EC 2.1.1.171, 2.1.1.172, 2.1.1.173), encoded by mbj:KQ51_00154 or mhom:MLBD4_02830 or fnu:FN0907 or dsf:UWK_00711.
- tRNA guanine + S-Adenosyl-L-methionine <=> tRNA containing N1-methylguanine + S-Adenosyl-homocysteine + H+ in the cytosol. S-Adenosyl-L-methionine:tRNA (guanine-N1-)-methyltransferase, encoded by mhom:MLBD4_01530.
- 0.005 BIOT + 0.005 PAN + 0.005 Pyridoxol + 0.005 ABEE + 0.005 Mn2+ + 0.005 Na+ + 0.005 Ca2+ + 0.005 Fe2+ + 0.005 K+ + 0.005 Cl- + 0.005 Folate + 0.005 Nicotinamide + 0.005 Riboflavin + 0.005 Thiamin + 0.005 Co2+ + 0.005 Mg + 0.005 Acetyl-CoA + 0.0005 CoA + 0.0005 FAD + 0.005 NAD + 0.005 NADH + 0.005 NADP + 0.005 NADPH + 0.005 ATP + 0.005 ADP + 0.5 Phosphate + 0.005 PPi + 0.005 GTP + 0.005 GDP => Cofactor Pool in the cytosol. Cofactor Pool, no gene assigned.
- octadecenoate + 8 H2O + ATP + 8 NAD + 9 CoA + 7 FAD <=> 7 FADH2 + 8 NADH + PPi + AMP + 9 Acetyl-CoA + 9 H+ in the cytosol. Fatty acid oxidation (octadecenoate), no gene assigned.
- 15 NADPH + Acetyl-CoA + 22 H+ + 8 Malonyl-CoA <=> 7 H2O + 15 NADP + 9 CoA + 8 CO2 + octadecenoate in the cytosol. b-ketoacyl synthetase (n-C18:1), no gene assigned.
- 2 Choline + O2 => 2 Betaine aldehyde + 2 H2O in the cytosol. Choline:oxygen 1-oxidoreductase (EC 1.1.3.17), no gene assigned.
- episterol ester, yeast-specific <=> H2O + imidazole acetol-phosphate in the cytosol. Imidazoleglycerol-phosphate dehydratase, no gene assigned.
- L-Cysteine + Dethiobiotin => L-Alanine + 2 H+ + BIOT in the cytosol. biotin synthase (ala-L producing), no gene assigned.
- Pyruvate + Ornithine <=> L-Glutamate5-semialdehyde + L-Alanine in the cytosol. Ornithine Ketoacid Aminotransferase (EC 2.6.1.13), no gene assigned.
- L-met-L-ala + H2O <=> L-Alanine + L-Methionine in the cytosol. aminopeptidase (met-ala), no gene assigned.
- Pyridoxine phosphate + Selenocysteine <=> Pyridoxal phosphate + L-Alanine + H+ + Selenide in the cytosol. Selenocysteine reductase, no gene assigned.
- Selenide <=> Selenocysteine in the cytosol. RXN-11040, no gene assigned.
- ADP + Phosphate + L-Glutamate5-semialdehyde => ATP + NADPH + L-Glutamate + H+ in the cytosol. rxn45871_c, no gene assigned.
- 7 Reducedferredoxin + 10 2-Oxoglutarate + 10 L-Glutamine + 20 H+ <=> 7 Oxidizedferredoxin + 20 L-Glutamate in the cytosol. L Glutamate Ferredoxin Oxidoreductase Transaminating, no gene assigned.
- 2 L-Glutamate + 2 Oxidizedferredoxin <=> 2-Oxoglutarate + 2 H+ + Glutamine + 2 Reducedferredoxin in the cytosol. Glutamate Synthase (Ferredoxin) (EC 1.4.7.1), no gene assigned.
- NADPH + 2-Oxoglutarate + H+ + Glutamine <=> NADP + 2 L-Glutamate in the cytosol. Glutamate Synthase (EC 1.4.1.13), no gene assigned.
- Glutamine + phosphoribulosylformimino-AICAR-phosphate => imidazole acetol-phosphate + H2O + L-Glutamate + H+ + AICAR in the cytosol. Imidazole Glycerol Phosphate Synthase (EC 2.4.2.-, 4.2.1.19), no gene assigned.
- L-Glutamate5-semialdehyde + FADH2 => H2O + FAD + L-Proline in the cytosol. Proline dehydrogenase, no gene assigned.
- dATP + 0.5 dCTP + TTP + 0.5 dGTP + 4 ATP + H2O => DNA replication + 4 ADP + 4 Phosphate + PPi in the cytosol. DNA replication, no gene assigned.
- 1,2-Diacyl-sn-glycerol ditetradecanoyl + ATP <=> ADP + 1,2-ditetradecanoyl-sn-glycerol 3-phosphate in the cytosol. diacylglycerol kinase (n-C14:0) (EC 2.7.1.107), no gene assigned.
- CDP-1,2-ditetradecanoylglycerol + H2O <=> CMP + H+ + 1,2-ditetradecanoyl-sn-glycerol 3-phosphate in the cytosol. CDP-Diacylglycerol pyrophostatase (n-C14:0) (EC 3.6.1.26), no gene assigned.
- 3 Nitrite <=> Nitrate + 2 NO + H2O + H+ in the cytosol. Nitrite:Nitrite Oxidoreductase (EC 1.7.6.1), no gene assigned.
- 2 O2 + NADH-P-OR-NOP + 2 NO <=> NAD(P)+ + H+ + 2 Nitrate in the cytosol. Nitric Oxide,Nad(P)H:Oxygen Oxidoreductase (EC 1.14.12.17), no gene assigned.
- H2O + L-Aspartate + NAD(P)+ <=> NH3 + Oxaloacetate + H+ + NADH-P-OR-NOP in the cytosol. Nadh2-Dependent Aspartate Dehydrogenase (EC 1.4.1.21), no gene assigned.
- Chorismate + L-Glutamine => Pyruvate + L-Glutamate + H+ + ABEE in the cytosol. para-aminobenzoate synthetase component II, no gene assigned.
- CTP + Sedoheptulose7-phosphate <=> H+ + CDP + Sedoheptulose 1,7-bisphosphate in the cytosol. CTP:Sedoheptulose 7-phosphate 1-phosphotransferase (EC 2.7.1.11), no gene assigned.
- 0.5 CTP + 0.5 UTP + 2 ATP + 0.5 GTP + H2O => RNA transcription + 2 ADP + 2 Phosphate + PPi in the cytosol. RNA transcription, no gene assigned.
- NH3 + ribose-5-phosphate + Glyceraldehyde3-phosphate => Pyridoxal phosphate + 4 H2O + Phosphate + H+ in the cytosol. Pyridoxal 5'-Phosphate Synthase (Glutamine Hydrolyzing) (EC 4.3.3.6), no gene assigned.
- 30 UDP-N-acetyl-D-galactosamine + H2O + 30 UDP-glucose <=> tcam + 30 UDP + 30 H+ + 30 UMP in the cytosol. TECA4S, no gene assigned.
- 30 H2O + 30 UDP-glucose + 30 UDP-N-acetyl-D-galactosamine <=> tcam + 30 UDP + 60 H+ + 30 UMP in the cytosol. Minor Teichoic Acid Synthesis (N=30), no gene assigned.
- General-Protein-Substrates + H2O <=> 2 Peptides in the cytosol. RXN0-3221 (EC 3.4.24.-, 3.4.24.76), no gene assigned.
- General-Protein-Substrates <=> L-Arginine + Peptides in the cytosol. RXN0-3261 (EC 3.4.11.-), no gene assigned.
- NAD <=> Nicotinamide + N1-(beta-D-ribosyl)adenosine 5'(P1),5''(P2)-cyclic diphosphate in the cytosol. rxn47591_c, no gene assigned.
- N1-(beta-D-ribosyl)adenosine 5'(P1),5''(P2)-cyclic diphosphate + H2O <=> Phosphoribosyl-AMP + 3 H+ in the cytosol. rxn47816_c, no gene assigned.
- 50 ATP + 50 Glucose-1-phosphate <=> Starch + 50 ADP + 50 PPi in the cytosol. ADP Glucose Pyrophosphorylase (EC 2.7.7.27), no gene assigned.
- Starch <=> Dextrin in the cytosol. alpha-amylase (EC 3.2.1.1), no gene assigned.
- Dextrin + 2 H2O <=> 2 ALPHA-D-GLUCOSE in the cytosol. Isomaltase (EC 3.2.1.10), encoded by mhom:MLBD4_01155.
- H2O + Dextrin <=> ALPHA-D-GLUCOSE in the cytosol. R06199 (EC 3.2.1.10, 3.2.1.3), encoded by mhom:MLBD4_01155.
- L-Inositol + CDP-1,2-dihexadecanoylglycerol <=> CMP + H+ + 1-Phosphatidyl-myo-inositol in the cytosol. CDP diacylglycerol inositon 3-phosphatidyltransferase, no gene assigned.
- H2O + 1-Phosphatidyl-myo-inositol <=> H+ + Inositol 1-phosphate + 1,2-Diacyl-sn-glycerol dihexadecanoyl in the cytosol. phospholipase C, no gene assigned.
- 1,2-Diacyl-sn-glycerol dihexadecanoyl + UDP-glucose <=> UDP + Monoglucosyl-1,2 dipalmitoylglycerol in the cytosol. palmitoyl-UDP-glucosyltransferase (monoglucosyl), no gene assigned.
- Monoglucosyl-1,2 dipalmitoylglycerol + UDP-glucose <=> Diglucosyl-1,2 dipalmitoylglycerol + UDP in the cytosol. palmitoyl-UDP-glucosyltransferase (diglucosyl), no gene assigned.
- Dihydromonacolin L => 11 NADPH + S-Adenosyl-L-methionine + Acetyl-CoA + 10 H+ + 8 Malonyl-CoA in the cytosol. acyl-CoA:malonyl-CoA C-acyltransferase (decarboxylating, oxoacyl- (EC 2.3.1.161), no gene assigned.
- 2 S-Adenosyl-L-methionine + L-Cysteine + Dethiobiotin => L-Alanine + 2 L-Methionine + BIOT + 2 Deoxyadenosine in the cytosol. biotin-synthase--ala-L-producing, no gene assigned.
- Cadaverine <=> Lupanine in the cytosol. rxn12071, no gene assigned.
- UDP-glucose + 1,2-Diacyl-sn-glycerol ditetradecanoyl <=> UDP + Monoglucosyl-1,2 dimyristoylglycerol in the cytosol. myristoyl-UDP-glucosyltransferase (monoglucosyl), no gene assigned.
- Monoglucosyl-1,2 dimyristoylglycerol + UDP-glucose <=> Diglucosyl-1,2 dimyristoylglycerol + UDP in the cytosol. myristoyl-UDP-glucosyltransferase (diglucosyl), no gene assigned.
- L-Tryptophan + 4-methylthio 2-oxobutyrate => L-Methionine + p-hydroxyphenylpyruvate in the cytosol. Aminotransferase, no gene assigned.
- 3 UDP-glucose + 0.01 1,2-Diacyl-sn-glycerol <=> 0.01 t12dg_BS + 3 UDP + 3 H+ in the cytosol. UGT2_BS, no gene assigned.
- UDP-glucose + d12dg_BS <=> t12dg_BS + UDP + H+ in the cytosol. UDP-glucosyltransferase (triglucosyl), no gene assigned.
- UDP-glucose + 1,2-Diacyl-sn-glycerol <=> UDP + H+ + m12dg_BS in the cytosol. UDP-glucosyltransferase (monoglucosyl), no gene assigned.
- m12dg_BS + UDP-glucose <=> UDP + H+ + d12dg_BS in the cytosol. UDP-glucosyltransferase (diglucosyl), no gene assigned.
- Cycloartenol <=> Zymosterol in the cytosol. rxn06477, no gene assigned.
- Zymosterol + 2 CO2 => 6 NADPH + 6 O2 + 6 H+ in the cytosol. rxn03190 (EC 1.1.1.170, 1.1.1.270, 1.14.13.72), no gene assigned.
- 3 NADPH + 3 O2 + 2 H+ + Mg-Protoporphyrin IX 13-monomethyl ester <=> 5 H2O + 3 NADP + Divinylprotochlorophyllide in the cytosol. Magnesium-Protoporphyrin Ix Monomethyl Ester (Oxidative) Cyclase (EC 1.14.13.81), no gene assigned.
- 2 Oxidized-ferredoxins + NAD + 2 Formate <=> 2 Reduced-ferredoxins + NADH + 2 CO2 + H+ in the cytosol. rxn41785_c (EC 1.17.1.11), no gene assigned.
- 40 H2O + 40 ATP + N2 + 12 Reduced-ferredoxins <=> 40 ADP + 40 Phosphate + 2 NH3 + 26 H+ + 3 H2 + 12 Oxidized-ferredoxins in the cytosol. rxn41598_c (EC 1.18.6.2), no gene assigned.
- Nitrite + 6 Reduced-ferredoxins <=> NH3 + 6 Oxidized-ferredoxins in the cytosol. RXN-1161, no gene assigned.